Tryptophan metabolism in Odoribacter splanchnicus
Subsystem of 28118.6 (emmamglass/PATHGENN), a genome-scale metabolic model of Odoribacter splanchnicus. It holds 5 reactions and 3 genes.
The model file names no subsystems; reactions are grouped by the subsystem or pathway that their identifiers have in BiGG, VMH, KEGG or MetaCyc, so a group may be only a fragment of its pathway.
The model names genes by KEGG entries, such as lagg:B0E33_10030. These are probably homologs, not this organism's own genes.

1. Indole Acetamide Hydrolase, EC 3.5.1.4
   Indole-3-acetamide + H2O => Indoleacetate + NH3  (cytosol)
   Genes: lagg:B0E33_10030

2. L-Tryptophan Indole-Lyase (Deaminating; Pyruvate-Forming), EC 4.1.99.1
   L-Tryptophan + H2O <=> indol + NH3 + Pyruvate  (cytosol)
   Genes: osp:Odosp_1832

3. Arylformamidase, EC 3.5.1.9
   N-Formylkynurenine + H2O <=> L-Kynurenine + Formate + H+  (cytosol)
   Genes: kgy:EHF36_12685

4. Aryl-formylamine amidohydrolase, EC 3.5.1.9
   5-Hydroxy-N-formylkynurenine + H2O <=> 5-Hydroxykynurenine + Formate + H+  (cytosol)
   Genes: kgy:EHF36_12685

5. N-Formylanthranilate amidohydrolase, EC 3.5.1.9
   Formylanthranilate + H2O <=> Formate + H+ + Anthranilate  (cytosol)
   Genes: kgy:EHF36_12685